One subsystem of Path2Models BMID000000142804, a genome-scale metabolic model of Enterococcus sp. 7L76: 1 reaction and 1 gene.
The model assigns no subsystems; reactions are grouped by the KEGG pathway of their KEGG reaction, so a group may be only a fragment of its pathway. Arrows are two-way because the pipeline did not curate directions.

reaction | equation | compartment | EC | gene rule | PMID
beta-D-Glucosyl-2-coumarinate glucohydrolase | H2O + cis-beta-D-glucosyl-2-hydroxycinnamate <=> cis-2-coumarate + D-glucopyranose | intracellular | 3.2.1.21 | ENT_06700 | -

Subsystem: Phenylpropanoid biosynthesis